Metabolism of xenobiotics by cytochrome P450 in Leptospira interrogans serovar Bataviae
Subsystem of 312175.13 (emmamglass/PATHGENN), a genome-scale metabolic model of Leptospira interrogans serovar Bataviae. It holds 20 reactions and 12 genes.
The model file names no subsystems; reactions are grouped by the subsystem or pathway that their identifiers have in BiGG, VMH, KEGG or MetaCyc, so a group may be only a fragment of its pathway.
The model names genes by KEGG entries, such as sjp:SJA_C1. These are probably homologs, not this organism's own genes.

1. glutathione-S-transferase (rxn16246_c), EC 2.5.1.18
   GSH + 2,3-Epoxyaflatoxin B1 <-> Aflatoxin B1exo-8,9-epoxide-GSH  (cytosol)
   Genes: sjp:SJA_C1-19860 or rso:RSc0992 or rsm:CMR15_20106 or pmt:PMT_1961 or lil:LA_2623 or lil:LA_0595

2. 1,1-Dichloroethylene-Epoxide:Glutathione S-(Chloroepoxyethyl)Transferase [2-(S-Glutathionyl)Acetyl-Chloride-Forming] (rxn04895_c), EC 2.5.1.18
   2,2-Dichlorooxirane + GSH <-> 2-(S-Glutathionyl)acetyl chloride + Cl- + H+  (cytosol)
   Genes: sjp:SJA_C1-19860 or rso:RSc0992 or rsm:CMR15_20106 or pmt:PMT_1961 or lil:LA_2623 or lil:LA_0595

3. Trichloroethene:Glutathione S-(1,2-Dichlorovinyl)Transferase (rxn04903_c), EC 2.5.1.18
   TCE + GSH <-> DCVG + H+ + Cl-  (cytosol)
   Genes: sjp:SJA_C1-19860 or rso:RSc0992 or rsm:CMR15_20106 or pmt:PMT_1961 or lil:LA_2623 or lil:LA_0595

4. 2-(S-Glutathionyl)Acetyl-Chloride:Glutathione 2-(S-Glutathionyl)Acetyltransferase (rxn07181_c), EC 2.5.1.18
   GSH + 2-(S-Glutathionyl)acetyl chloride <-> 2-(S-Glutathionyl)acetyl glutathione + H+ + Cl-  (cytosol)
   Genes: sjp:SJA_C1-19860 or rso:RSc0992 or rsm:CMR15_20106 or pmt:PMT_1961 or lil:LA_2623 or lil:LA_0595

5. Chloroacetyl-Chloride:Glutathione S-Chloroacetyltransferase (rxn04896_c), EC 2.5.1.18
   Chloroacetyl chloride + GSH <-> S-(2-Chloroacetyl)glutathione + H+ + Cl-  (cytosol)
   Genes: sjp:SJA_C1-19860 or rso:RSc0992 or rsm:CMR15_20106 or pmt:PMT_1961 or lil:LA_2623 or lil:LA_0595

6. 1-Nitro-5-Hydroxy-6-Glutathionyl-5,6-Dihydronaphthalene Glutathione-Lyase (Epoxide-Forming) (rxn04832_c), EC 2.5.1.18
   1-Nitronaphthalene-5,6-oxide + GSH <-> 1-Nitro-5-hydroxy-6-glutathionyl-5,6-dihydronaphthalene  (cytosol)
   Genes: sjp:SJA_C1-19860 or rso:RSc0992 or rsm:CMR15_20106 or pmt:PMT_1961 or lil:LA_2623 or lil:LA_0595

7. 1-Nitro-7-Hydroxy-8-Glutathionyl-7,8-Dihydronaphthalene Glutathione-Lyase (Epoxide-Forming) (rxn04830_c), EC 2.5.1.18
   1-Nitronaphthalene-7,8-oxide + GSH <-> 1-Nitro-7-hydroxy-8-glutathionyl-7,8-dihydronaphthalene  (cytosol)
   Genes: sjp:SJA_C1-19860 or rso:RSc0992 or rsm:CMR15_20106 or pmt:PMT_1961 or lil:LA_2623 or lil:LA_0595

8. 2,3-Dihydro-2-S-Glutathionyl-3-Hydroxy Bromobenzene Glutathione-Lyase (Epoxide-Forming) (rxn04873_c), EC 2.5.1.18
   Bromobenzene-2,3-oxide + GSH <-> 2,3-Dihydro-2-S-glutathionyl-3-hydroxy bromobenzene  (cytosol)
   Genes: sjp:SJA_C1-19860 or rso:RSc0992 or rsm:CMR15_20106 or pmt:PMT_1961 or lil:LA_2623 or lil:LA_0595

9. 7,8-dihydro-7-hydroxy-8-S-glutathionyl-benzo[a]pyrene hydrolase (rxn15652_c), EC 2.5.1.18
   Benzo[a]pyrene-cis-7,8-dihydrodiol + GSH <-> 7,8-Dihydro-7-hydroxy-8-S-glutathionyl-benzo[a]pyrene + H2O  (cytosol)
   Genes: sjp:SJA_C1-19860 or rso:RSc0992 or rsm:CMR15_20106 or pmt:PMT_1961 or lil:LA_2623 or lil:LA_0595

10. (1S)-Hydroxy-(2S)-Glutathionyl-1,2-Dihydronaphthalene Glutathione-Lyase (Epoxide-Forming) (rxn04811_c), EC 2.5.1.18
   (1S,2R)-Naphthalene epoxide + GSH <-> (1S)-Hydroxy-(2S)-glutathionyl-1,2-dihydronaphthalene  (cytosol)
   Genes: sjp:SJA_C1-19860 or rso:RSc0992 or rsm:CMR15_20106 or pmt:PMT_1961 or lil:LA_2623 or lil:LA_0595

11. S-(2,2-Dichloro-1-Hydroxy)Ethyl-Glutathione 2,2-Dichloroacetaldehyde-Lyase (Glutathione-Forming) (rxn04894_c), EC 2.5.1.18
   2,2-Dichloroacetaldehyde + GSH <-> S-(2,2-Dichloro-1-hydroxy)ethyl glutathione  (cytosol)
   Genes: sjp:SJA_C1-19860 or rso:RSc0992 or rsm:CMR15_20106 or pmt:PMT_1961 or lil:LA_2623 or lil:LA_0595

12. 4,5-Dihydro-4-Hydroxy-5-S-Glutathionyl-Benzo[A]Pyrene Glutathione-Lyase (Epoxide-Forming) (rxn04886_c), EC 2.5.1.18
   Benzo[a]pyrene-4,5-oxide + GSH <-> 4,5-Dihydro-4-hydroxy-5-S-glutathionyl-benzo[a]pyrene  (cytosol)
   Genes: sjp:SJA_C1-19860 or rso:RSc0992 or rsm:CMR15_20106 or pmt:PMT_1961 or lil:LA_2623 or lil:LA_0595

13. 2-Bromoacetaldehyde:Glutathione S-(Formylmethyl)Transferase (rxn31883_c), EC 2.5.1.18
   2-Bromoacetaldehyde + GSH <-> HBr + S-(Formylmethyl)glutathione + H+  (cytosol)
   Genes: sjp:SJA_C1-19860 or rso:RSc0992 or rsm:CMR15_20106 or pmt:PMT_1961 or lil:LA_2623 or lil:LA_0595

14. 1,2-Dibromoethane:Glutathione Ethylenetransferase (rxn32152_c), EC 2.5.1.18
   1,2-Dibromoethane + GSH <-> Glutathione episulfonium ion + H+ + 2 HBr  (cytosol)
   Genes: sjp:SJA_C1-19860 or rso:RSc0992 or rsm:CMR15_20106 or pmt:PMT_1961 or lil:LA_2623 or lil:LA_0595

15. (1R)-Glutathionyl-(2R)-Hydroxy-1,2-Dihydronaphthalene Glutathione-Lyase (Epoxide-Forming) (rxn04810_c), EC 2.5.1.18
   GSH + (1S,2R)-Naphthalene epoxide <-> (1R)-Glutathionyl-(2R)-hydroxy-1,2-dihydronaphthalene  (cytosol)
   Genes: sjp:SJA_C1-19860 or rso:RSc0992 or rsm:CMR15_20106 or pmt:PMT_1961 or lil:LA_2623 or lil:LA_0595

16. 3,4-Dihydro-3-Hydroxy-4-S-Glutathionyl Bromobenzene Glutathione-Lyase (Epoxide-Forming) (rxn04872_c), EC 2.5.1.18
   Bromobenzene-3,4-oxide + GSH <-> 3,4-Dihydro-3-hydroxy-4-S-glutathionyl bromobenzene  (cytosol)
   Genes: sjp:SJA_C1-19860 or rso:RSc0992 or rsm:CMR15_20106 or pmt:PMT_1961 or lil:LA_2623 or lil:LA_0595

17. 1-Nitro-5-Glutathionyl-6-Hydroxy-5,6-Dihydronaphthalene Glutathione-Lyase (Epoxide-Forming) (rxn04833_c), EC 2.5.1.18
   GSH + 1-Nitronaphthalene-5,6-oxide <-> 1-Nitro-5-glutathionyl-6-hydroxy-5,6-dihydronaphthalene  (cytosol)
   Genes: sjp:SJA_C1-19860 or rso:RSc0992 or rsm:CMR15_20106 or pmt:PMT_1961 or lil:LA_2623 or lil:LA_0595

18. (1R)-Hydroxy-(2R)-Glutathionyl-1,2-Dihydronaphthalene Glutathione-Lyase (Epoxide-Forming) (rxn04809_c), EC 2.5.1.18
   (1R,2S)-Naphthalene epoxide + GSH <-> (1R)-Hydroxy-(2R)-glutathionyl-1,2-dihydronaphthalene  (cytosol)
   Genes: sjp:SJA_C1-19860 or rso:RSc0992 or rsm:CMR15_20106 or pmt:PMT_1961 or lil:LA_2623 or lil:LA_0595

19. 1-Nitro-7-Glutathionyl-8-Hydroxy-7,8-Dihydronaphthalene Glutathione-Lyase (Epoxide-Forming) (rxn04831_c), EC 2.5.1.18
   GSH + 1-Nitronaphthalene-7,8-oxide <-> 1-Nitro-7-glutathionyl-8-hydroxy-7,8-dihydronaphthalene  (cytosol)
   Genes: sjp:SJA_C1-19860 or rso:RSc0992 or rsm:CMR15_20106 or pmt:PMT_1961 or lil:LA_2623 or lil:LA_0595

20. Trichloroethanol:NAD+ oxidoreductase (rxn32682_c), EC 1.1.1.1
   Chloral hydrate + NADH + H+ <-> Trichloroethanol + H2O + NAD  (cytosol)
   Genes: tpe:Tpen_1516 or lil:LA_3354 or lic:LIC_11586 or bxe:Bxe_C1266 or lic:LIC_11357 or lil:LA_0325